1019.50 (emmamglass/PATHGENN): Drug metabolism - other enzymes
Organism: Capnocytophaga sputigena
6 reactions and 6 genes.
The model file names no subsystems; reactions are grouped by the subsystem or pathway that their identifiers have in BiGG, VMH, KEGG or MetaCyc, so a group may be only a fragment of its pathway.
Gene identifiers with a prefix, such as cspu:CGC55_01530, appear to be sequence matches in KEGG and can belong to other species.

- 6-Thioinosine 5'-monophosphate + H2O + NAD <=> 6-Thioxanthine 5'-monophosphate + NADH + H+ in the cytosol. 6-thioinosine 5'-monophosphate:NAD+ oxidoreductase (EC 1.1.1.205), encoded by cspu:CGC55_01530.
- H2O + ATP + L-Glutamine + 6-Thioxanthine 5'-monophosphate <=> 6-Thioguanosine monophosphate + PPi + AMP + L-Glutamate + 3 H+ in the cytosol. 6-Thioxanthine 5'-Monophosphate:L-Glutamine Amido-Ligase (Amp-Forming) (EC 6.3.5.2), encoded by cspu:CGC55_03265.
- 5-FU + Ribose 1-phosphate => 5-Fluorouridine + Phosphate in the cytosol. 5-fluorouridine:phosphate alpha-D-ribosyltransferase (EC 2.4.2.3), encoded by cspu:CGC55_02920.
- 5-Fluorouridine + ATP <=> 5-Fluorouridine monophosphate + ADP + H+ in the cytosol. ATP:5-fluorouridine 5'-phosphotransferase (EC 2.7.1.48), encoded by cspu:CGC55_13920.
- Floxuridine + ATP <=> 5-Fluorodeoxyuridine monophosphate + ADP + H+ in the cytosol. ATP:5-fluorodeoxyuridine 5'-phosphotransferase (EC 2.7.1.21), encoded by cspu:CGC55_11410.
- 5'-Deoxy-5-fluorocytidine + H2O + H+ <=> Doxifluridine + NH3 in the cytosol. 5'-deoxy-5-fluorocytidine aminohydrolase (EC 3.5.4.5), encoded by cspu:CGC55_00390.